# Carbon metabolism - Clostridium botulinum A3 Loch Maree
KEGG pathway cbl01200
Organism: Clostridium botulinum A3 Loch Maree (Prokaryotes > Bacteria > Clostridia > Clostridium)
Projected from a reference pathway through KEGG orthologs, so not all of it need apply to this organism.
Class: Pathway map

## Glycolysis (Embden-Meyerhof pathway), glucose => pyruvate (module M00001, complete in this genome)
(1) alpha-D-Glucose => alpha-D-Glucose 6-phosphate. ATP + alpha-D-Glucose <=> ADP + alpha-D-Glucose 6-phosphate (R01786, EC 2.7.1.2). Catalysed by glucokinase: CLK_1066.
(2) alpha-D-Glucose 6-phosphate <=> D-Fructose 6-phosphate (R13199, EC 5.3.1.9). Catalysed by glucose-6-phosphate isomerase: pgi (CLK_2695).
(3) D-Fructose 6-phosphate => D-Fructose 1,6-bisphosphate. ATP + D-Fructose 6-phosphate <=> ADP + D-Fructose 1,6-bisphosphate (R00756, EC 2.7.1.11). Catalysed by 6-phosphofructokinase 1: pfkA (CLK_2805); 6-phosphofructokinase 2: pfkB (CLK_1445).
(4) D-Fructose 1,6-bisphosphate <=> Glycerone phosphate + D-Glyceraldehyde 3-phosphate (R01068, EC 4.1.2.13). Catalysed by fructose-bisphosphate aldolase, class II: fba (CLK_3372).
(5) Glycerone phosphate <=> D-Glyceraldehyde 3-phosphate. D-Glyceraldehyde 3-phosphate <=> Glycerone phosphate (R01015, EC 5.3.1.1). Catalysed by triosephosphate isomerase (TIM): tpiA (CLK_3410).
(6) D-Glyceraldehyde 3-phosphate <=> 3-Phospho-D-glyceroyl phosphate. D-Glyceraldehyde 3-phosphate + Orthophosphate + NAD+ <=> 3-Phospho-D-glyceroyl phosphate + NADH + H+ (R01061, EC 1.2.1.12, 1.2.1.59). Catalysed by glyceraldehyde 3-phosphate dehydrogenase (phosphorylating): gap (CLK_3408); glyceraldehyde-3-phosphate dehydrogenase (NAD(P)+) (phosphorylating): gap (CLK_0538). Alternatively: D-Glyceraldehyde 3-phosphate + Orthophosphate + NADP+ <=> 3-Phospho-D-glyceroyl phosphate + NADPH + H+ (R01063, EC 1.2.1.59). Catalysed by glyceraldehyde-3-phosphate dehydrogenase (NAD(P)+) (phosphorylating): gap.
(7) 3-Phospho-D-glyceroyl phosphate <=> 3-Phospho-D-glycerate. ATP + 3-Phospho-D-glycerate <=> ADP + 3-Phospho-D-glyceroyl phosphate (R01512, EC 2.7.2.3). Catalysed by phosphoglycerate kinase: pgk (CLK_3409).
(8) 3-Phospho-D-glycerate <=> 2-Phospho-D-glycerate. 2-Phospho-D-glycerate <=> 3-Phospho-D-glycerate (R01518, EC 5.4.2.12). Catalysed by 2,3-bisphosphoglycerate-independent phosphoglycerate mutase: gpmI (CLK_3411).
(9) 2-Phospho-D-glycerate <=> Phosphoenolpyruvate. 2-Phospho-D-glycerate <=> Phosphoenolpyruvate + H2O (R00658, EC 4.2.1.11). Catalysed by enolase 1/2/3: eno (CLK_3412).
(10) Phosphoenolpyruvate => Pyruvate. ATP + Pyruvate <=> ADP + Phosphoenolpyruvate (R00200, EC 2.7.1.40). Catalysed by pyruvate kinase: pykA (CLK_2804).

## Pentose phosphate pathway, non-oxidative phase, fructose-6P => ribose-5P (module M00007, complete in this genome)
(1) D-Fructose 6-phosphate + D-Glyceraldehyde 3-phosphate <=> D-Erythrose 4-phosphate + D-Xylulose 5-phosphate (R01067, EC 2.2.1.1). Catalysed by transketolase: CLK_2826, CLK_2827.
(2) D-Erythrose 4-phosphate + D-Fructose 6-phosphate <=> Sedoheptulose 7-phosphate + D-Glyceraldehyde 3-phosphate. Sedoheptulose 7-phosphate + D-Glyceraldehyde 3-phosphate <=> D-Erythrose 4-phosphate + D-Fructose 6-phosphate (R08575, EC 2.2.1.2). Catalysed by transaldolase: CLK_0735, CLK_1611.
(3) Sedoheptulose 7-phosphate + D-Glyceraldehyde 3-phosphate <=> D-Ribose 5-phosphate + D-Xylulose 5-phosphate (R01641, EC 2.2.1.1). Catalysed by transketolase: CLK_2826, CLK_2827.
(4) D-Xylulose 5-phosphate <=> D-Ribulose 5-phosphate. D-Ribulose 5-phosphate <=> D-Xylulose 5-phosphate (R01529, EC 5.1.3.1). Catalysed by ribulose-phosphate 3-epimerase: rpe (CLK_1884).
(5) D-Ribulose 5-phosphate <=> D-Ribose 5-phosphate. D-Ribose 5-phosphate <=> D-Ribulose 5-phosphate (R01056, EC 5.3.1.6). Catalysed by ribose 5-phosphate isomerase B: rpiB (CLK_3319).

## Glycine cleavage system (module M00621, complete in this genome)
(1) Glycine + Lipoylprotein <=> [Protein]-S8-aminomethyldihydrolipoyllysine + CO2 (R03425, EC 1.4.4.2). Catalysed by glycine cleavage system P protein (glycine dehydrogenase) subunit 1: gcvPA (CLK_0099); glycine cleavage system P protein (glycine dehydrogenase) subunit 2: gcvPB (CLK_0100).
(2) [Protein]-S8-aminomethyldihydrolipoyllysine + Tetrahydrofolate <=> Dihydrolipoylprotein + 5,10-Methylenetetrahydrofolate + Ammonia (R04125, EC 2.1.2.10). Catalysed by glycine cleavage system T protein (aminomethyltransferase): gcvT (CLK_0097).
(3) Dihydrolipoylprotein => Lipoylprotein. Dihydrolipoylprotein + NAD+ <=> Lipoylprotein + NADH + H+ (R03815, EC 1.8.1.4). Catalysed by dihydrolipoyl dehydrogenase: lpdA (CLK_0101), acoL (CLK_1098).
(4) From the substrate of step 2: Glycine + Tetrahydrofolate => Ammonia + 5,10-Methylenetetrahydrofolate. Glycine + Tetrahydrofolate + NAD+ <=> 5,10-Methylenetetrahydrofolate + Ammonia + CO2 + NADH + H+ (R01221, EC 1.4.1.27). Catalysed by glycine cleavage system P protein (glycine dehydrogenase) subunit 1: gcvPA; glycine cleavage system P protein (glycine dehydrogenase) subunit 2: gcvPB; dihydrolipoyl dehydrogenase: lpdA, acoL; glycine cleavage system T protein (aminomethyltransferase): gcvT; glycine cleavage system H protein: gcvH (CLK_0098).

## Citrate cycle, first carbon oxidation, oxaloacetate => 2-oxoglutarate (module M00010, complete in this genome)
(1) Oxaloacetate + Acetyl-CoA <=> Citrate. Citrate + CoA <=> Acetyl-CoA + H2O + Oxaloacetate (R00351, EC 2.3.3.3). Catalysed by citrate (Re)-synthase: CLK_3619.
(2) Citrate => Isocitrate. Citrate <=> cis-Aconitate + H2O (R01325, EC 4.2.1.3). Catalysed by aconitate hydratase A / 2-methylisocitrate dehydratase: CLK_3620. Then: Isocitrate <=> cis-Aconitate + H2O (R01900, EC 4.2.1.3). Catalysed by aconitate hydratase A / 2-methylisocitrate dehydratase: CLK_3620. Alternatively: Citrate <=> Isocitrate (R01324, EC 4.2.1.3). Catalysed by aconitate hydratase A / 2-methylisocitrate dehydratase: CLK_3620.
(3) Isocitrate <=> 2-Oxoglutarate. Isocitrate + NAD+ <=> 2-Oxoglutarate + CO2 + NADH + H+ (R00709, EC 1.1.1.41). Catalysed by isocitrate dehydrogenase (NAD+): CLK_3621.

## Pyruvate oxidation, pyruvate => acetyl-CoA (module M00307, complete in this genome)
(1) Pyruvate + Thiamin diphosphate => 2-(alpha-Hydroxyethyl)thiamine diphosphate. Reaction R00014. No gene is listed for this step.
(2) 2-(alpha-Hydroxyethyl)thiamine diphosphate + Enzyme N6-(lipoyl)lysine => [Dihydrolipoyllysine-residue acetyltransferase] S-acetyldihydrolipoyllysine + Thiamin diphosphate. Reaction R03270. No gene is listed for this step.
(3) [Dihydrolipoyllysine-residue acetyltransferase] S-acetyldihydrolipoyllysine => Acetyl-CoA + Enzyme N6-(dihydrolipoyl)lysine. Acetyl-CoA + Enzyme N6-(dihydrolipoyl)lysine <=> CoA + [Dihydrolipoyllysine-residue acetyltransferase] S-acetyldihydrolipoyllysine (R02569, EC 2.3.1.12). Catalysed by pyruvate dehydrogenase E2 component (dihydrolipoyllysine-residue acetyltransferase): acoC (CLK_1097).
  Alternative to steps 1-3: Pyruvate => Acetyl-CoA. Pyruvate + CoA + NAD+ <=> Acetyl-CoA + CO2 + NADH + H+ (R00209, EC 1.2.1.104). Catalysed by dihydrolipoyl dehydrogenase: lpdA, acoL; pyruvate dehydrogenase E2 component (dihydrolipoyllysine-residue acetyltransferase): acoC. Alternatively: 2 Reduced ferredoxin + Acetyl-CoA + CO2 + 2 H+ <=> 2 Oxidized ferredoxin + Pyruvate + CoA (R01196, EC 1.2.7.1, 1.2.7.11). Catalysed by 2-oxoglutarate/2-oxoacid ferredoxin oxidoreductase subunit alpha: CLK_2866; 2-oxoglutarate/2-oxoacid ferredoxin oxidoreductase subunit beta: CLK_2865; pyruvate-ferredoxin/flavodoxin oxidoreductase: CLK_0631, CLK_2145. Alternatively: Pyruvate + CoA + Oxidized flavodoxin <=> Acetyl-CoA + CO2 + Reduced flavodoxin (R10866, EC 1.2.8.1). Catalysed by pyruvate-ferredoxin/flavodoxin oxidoreductase: CLK_0631, CLK_2145.
(4) Enzyme N6-(dihydrolipoyl)lysine => Enzyme N6-(lipoyl)lysine. Enzyme N6-(dihydrolipoyl)lysine + NAD+ <=> Enzyme N6-(lipoyl)lysine + NADH + H+ (R07618, EC 1.8.1.4). Catalysed by dihydrolipoyl dehydrogenase: lpdA, acoL.

## Cysteine biosynthesis, serine => cysteine (module M00021, complete in this genome)
(1) L-Serine => O-Acetyl-L-serine. L-Serine + Acetyl-CoA <=> O-Acetyl-L-serine + CoA (R00586, EC 2.3.1.30). Catalysed by serine O-acetyltransferase: cysE (CLK_3385).
(2) O-Acetyl-L-serine + Hydrogen sulfide => L-Cysteine. O-Acetyl-L-serine + Hydrogen sulfide <=> L-Cysteine + Acetate (R00897, EC 2.5.1.47). Catalysed by cysteine synthase: CLK_0140, cysK (CLK_0614), cysK (CLK_3384).

## Phosphate acetyltransferase-acetate kinase pathway, acetyl-CoA => acetate (module M00579, complete in this genome)
(1) Acetyl-CoA <=> Acetyl phosphate. Acetyl-CoA + Orthophosphate <=> CoA + Acetyl phosphate (R00230, EC 2.3.1.8). Catalysed by phosphate acetyltransferase: pta (CLK_1837); putative phosphotransacetylase: CLK_1560.
(2) Acetyl phosphate <=> Acetate. ATP + Acetate <=> ADP + Acetyl phosphate (R00315, EC 2.7.2.1). Catalysed by acetate kinase: ackA (CLK_1836).

## Reductive pentose phosphate cycle (Calvin cycle) (module M00165, partly present)
(1) CO2 + D-Ribulose 1,5-bisphosphate => 3-Phospho-D-glycerate. Reaction R00024. No gene is listed for this step.
(2) 3-Phospho-D-glycerate <=> 3-Phospho-D-glyceroyl phosphate. Reaction R01512 (pgk), as in step 7 of module M00001.
(3) 3-Phospho-D-glyceroyl phosphate <=> D-Glyceraldehyde 3-phosphate. Reaction R01061 (gap), as in step 6 of module M00001. Alternatively: Reaction R01063 (gap), as in step 6 of module M00001.
(4) D-Glyceraldehyde 3-phosphate <=> Glycerone phosphate. Reaction R01015 (tpiA), as in step 5 of module M00001.
(5) D-Glyceraldehyde 3-phosphate + Glycerone phosphate <=> D-Fructose 1,6-bisphosphate. Reaction R01068 (fba), as in step 4 of module M00001.
(6) D-Fructose 1,6-bisphosphate => D-Fructose 6-phosphate. D-Fructose 1,6-bisphosphate + H2O <=> D-Fructose 6-phosphate + Orthophosphate (R00762, EC 3.1.3.11). Catalysed by fructose-1,6-bisphosphatase II: glpX (CLK_2002).
(7) D-Fructose 6-phosphate + D-Glyceraldehyde 3-phosphate <=> D-Erythrose 4-phosphate + D-Xylulose 5-phosphate. Reaction R01067 (CLK_2826, CLK_2827), as in step 1 of module M00007.
(8) D-Erythrose 4-phosphate + Glycerone phosphate => Sedoheptulose 1,7-bisphosphate. Sedoheptulose 1,7-bisphosphate <=> Glycerone phosphate + D-Erythrose 4-phosphate (R01829, EC 4.1.2.13). Catalysed by fructose-bisphosphate aldolase, class II: fba.
(9) From the product of step 7: D-Erythrose 4-phosphate + D-Fructose 6-phosphate <=> Sedoheptulose 7-phosphate + D-Glyceraldehyde 3-phosphate. Reaction R08575 (CLK_0735, CLK_1611), as in step 2 of module M00007.
(10) From the product of step 8: Sedoheptulose 1,7-bisphosphate => Sedoheptulose 7-phosphate. Reaction R01845. No gene is listed for this step.
(11) Sedoheptulose 7-phosphate + D-Glyceraldehyde 3-phosphate <=> D-Ribose 5-phosphate + D-Xylulose 5-phosphate. Reaction R01641 (CLK_2826, CLK_2827), as in step 3 of module M00007.
(12) D-Ribose 5-phosphate <=> D-Ribulose 5-phosphate. Reaction R01056 (rpiB), as in step 5 of module M00007.
(13) From the product of step 11: D-Xylulose 5-phosphate <=> D-Ribulose 5-phosphate. Reaction R01529 (rpe), as in step 4 of module M00007.
(14) D-Ribulose 5-phosphate => D-Ribulose 1,5-bisphosphate. Reaction R01523. No gene is listed for this step.

## Reductive acetyl-CoA pathway (Wood-Ljungdahl pathway) (module M00377, partly present)
(1) CO2 <=> CO. CO + H2O + 2 Oxidized ferredoxin <=> CO2 + 2 Reduced ferredoxin + 2 H+ (R07157, EC 1.2.7.4). Catalysed by anaerobic carbon-monoxide dehydrogenase iron sulfur subunit: CLK_0776; anaerobic carbon-monoxide dehydrogenase catalytic subunit: CLK_0775, CLK_1658.
(2) From the substrate of step 1: CO2 => Formate. Reaction R00134 or R12754. No gene is listed for this step.
(3) Formate + Tetrahydrofolate => 10-Formyltetrahydrofolate. Tetrahydrofolate + Formate + ATP <=> ADP + Orthophosphate + 10-Formyltetrahydrofolate (R00943, EC 6.3.4.3). Catalysed by formate--tetrahydrofolate ligase: fhs (CLK_2988).
(4) 10-Formyltetrahydrofolate => 5,10-Methenyltetrahydrofolate. 5,10-Methenyltetrahydrofolate + H2O <=> 10-Formyltetrahydrofolate + H+ (R01655, EC 3.5.4.9). Catalysed by methylenetetrahydrofolate dehydrogenase (NADP+) / methenyltetrahydrofolate cyclohydrolase: folD (CLK_0607); methenyltetrahydrofolate cyclohydrolase: CLK_0606.
(5) 5,10-Methenyltetrahydrofolate => 5,10-Methylenetetrahydrofolate. 5,10-Methylenetetrahydrofolate + NADP+ <=> 5,10-Methenyltetrahydrofolate + NADPH (R01220, EC 1.5.1.5). Catalysed by methylenetetrahydrofolate dehydrogenase (NADP+) / methenyltetrahydrofolate cyclohydrolase: folD.
(6) 5,10-Methylenetetrahydrofolate => 5-Methyltetrahydrofolate. 5-Methyltetrahydrofolate + NAD+ <=> 5,10-Methylenetetrahydrofolate + NADH + H+ (R07168, EC 1.5.1.54). Catalysed by methylenetetrahydrofolate reductase (NADH): metF (CLK_1085).
(7) CO + 5-Methyltetrahydrofolate => Tetrahydrofolate + Acetyl-CoA. Reaction R02289 then R08433 or R10243. No gene is listed for this step.

## Semi-phosphorylative Entner-Doudoroff pathway, gluconate => glycerate-3P (module M00308, partly present)
(1) D-Gluconic acid => 2-Dehydro-3-deoxy-D-gluconate. Reaction R01538. No gene is listed for this step.
(2) 2-Dehydro-3-deoxy-D-gluconate => 2-Dehydro-3-deoxy-6-phospho-D-gluconate. ATP + 2-Dehydro-3-deoxy-D-gluconate <=> ADP + 2-Dehydro-3-deoxy-6-phospho-D-gluconate (R01541, EC 2.7.1.45). Catalysed by 2-dehydro-3-deoxygluconokinase: CLK_3486.
(3) 2-Dehydro-3-deoxy-6-phospho-D-gluconate <=> D-Glyceraldehyde 3-phosphate + Pyruvate (R05605, EC 4.1.2.14). Catalysed by 2-dehydro-3-deoxyphosphogluconate aldolase / (4S)-4-hydroxy-2-oxoglutarate aldolase: eda (CLK_3485).
(4) D-Glyceraldehyde 3-phosphate <=> 3-Phospho-D-glyceroyl phosphate. Reaction R01061 (gap), as in step 6 of module M00001. Alternatively: Reaction R01063 (gap), as in step 6 of module M00001.
(5) 3-Phospho-D-glyceroyl phosphate <=> 3-Phospho-D-glycerate. Reaction R01512 (pgk), as in step 7 of module M00001.

## Further reactions
  Acetyl-CoA => Malonyl-CoA. ATP + Acetyl-CoA + HCO3- <=> ADP + Orthophosphate + Malonyl-CoA (R00742, EC 6.4.1.2). Catalysed by acetyl-CoA carboxylase, biotin carboxylase subunit: accC (CLK_3069); acetyl-CoA carboxylase carboxyl transferase subunit alpha: accA (CLK_3067); acetyl-CoA carboxylase carboxyl transferase subunit beta: accD (CLK_3068); acetyl-CoA carboxylase biotin carboxyl carrier protein: accB (CLK_3071).
  Fumarate <=> (S)-Malate. (S)-Malate <=> Fumarate + H2O (R01082, EC 4.2.1.2). Catalysed by fumarate hydratase subunit alpha: CLK_2885; fumarate hydratase subunit beta: CLK_2884.
  Crotonoyl-CoA <=> (S)-3-Hydroxybutanoyl-CoA. (S)-3-Hydroxybutanoyl-CoA <=> Crotonoyl-CoA + H2O (R03026, EC 4.2.1.150). Catalysed by short-chain-enoyl-CoA hydratase: crt (CLK_2600).
  Acetoacetyl-CoA <=> Acetyl-CoA. 2 Acetyl-CoA <=> CoA + Acetoacetyl-CoA (R00238, EC 2.3.1.9). Catalysed by acetyl-CoA C-acetyltransferase: CLK_2598.
  Pyruvate => Phosphoenolpyruvate. ATP + Pyruvate + Orthophosphate <=> AMP + Phosphoenolpyruvate + Diphosphate (R00206, EC 2.7.9.1). Catalysed by pyruvate, orthophosphate dikinase: ppdK (CLK_2326).
  Pyruvate => Oxaloacetate. ATP + Pyruvate + HCO3- <=> ADP + Orthophosphate + Oxaloacetate (R00344, EC 6.4.1.1). Catalysed by pyruvate carboxylase: pyc (CLK_2728).
  Succinyl-CoA <=> 2-Oxoglutarate. 2 Reduced ferredoxin + Succinyl-CoA + CO2 + 2 H+ <=> 2 Oxidized ferredoxin + 2-Oxoglutarate + CoA (R01197, EC 1.2.7.11, 1.2.7.3). Catalysed by 2-oxoglutarate/2-oxoacid ferredoxin oxidoreductase subunit alpha: CLK_2866; 2-oxoglutarate/2-oxoacid ferredoxin oxidoreductase subunit beta: CLK_2865; 2-oxoglutarate ferredoxin oxidoreductase subunit delta: CLK_2867; 2-oxoglutarate ferredoxin oxidoreductase subunit gamma: CLK_2864.
  Hydrogen peroxide => Oxygen. 2 Hydrogen peroxide <=> Oxygen + 2 H2O (R00009, EC 1.11.1.6). Catalysed by catalase: CLK_2255.
  Glycine => L-Serine. 5,10-Methylenetetrahydrofolate + Glycine + H2O <=> Tetrahydrofolate + L-Serine (R00945, EC 2.1.2.1). Catalysed by glycine hydroxymethyltransferase: glyA (CLK_1980).
  (S)-Malate <=> Pyruvate. (S)-Malate + NAD+ <=> Pyruvate + CO2 + NADH + H+ (R00214, EC 1.1.1.38). Catalysed by malate dehydrogenase (oxaloacetate-decarboxylating): CLK_3389.
  CO2 <=> Formylmethanofuran. Formylmethanofuran + 2 Oxidized ferredoxin + H2O <=> Methanofuran + 2 Reduced ferredoxin + CO2 + 2 H+ (R03015, EC 1.2.7.12). Catalysed by formylmethanofuran dehydrogenase subunit E: CLK_1133.
  Propanoyl-CoA => Propenoyl-CoA. Electron-transferring flavoprotein + Propanoyl-CoA <=> Reduced electron-transferring flavoprotein + Propenoyl-CoA (R04432, EC 1.3.8.1). Catalysed by butyryl-CoA dehydrogenase: bcd (CLK_2597).
  Dimethylamine => 2-(Methylthio)ethanesulfonate. Dimethylamine + Coenzyme M <=> 2-(Methylthio)ethanesulfonate + Methylamine (R09999, EC 2.1.1.247, 2.1.1.249). Catalysed by dimethylamine corrinoid protein: mtbC (CLK_0975).
  3-Phospho-D-glycerate => 3-Phosphonooxypyruvate. 3-Phospho-D-glycerate + NAD+ <=> 3-Phosphonooxypyruvate + NADH + H+ (R01513, EC 1.1.1.95). Catalysed by D-3-phosphoglycerate dehydrogenase / 2-oxoglutarate reductase: CLK_0567.
  D-Ribose 5-phosphate <=> 5-Phospho-alpha-D-ribose 1-diphosphate. ATP + D-Ribose 5-phosphate <=> AMP + 5-Phospho-alpha-D-ribose 1-diphosphate (R01049, EC 2.7.6.1). Catalysed by ribose-phosphate pyrophosphokinase: prsA (CLK_3013).
  (Z)-But-2-ene-1,2,3-tricarboxylate <=> (2S,3R)-3-Hydroxybutane-1,2,3-tricarboxylate. (2S,3R)-3-Hydroxybutane-1,2,3-tricarboxylate <=> (Z)-But-2-ene-1,2,3-tricarboxylate + H2O (R04425, EC 4.2.1.99). Catalysed by aconitate hydratase A / 2-methylisocitrate dehydratase: CLK_3620.
  D-Glyceraldehyde => D-Glycerate. D-Glyceraldehyde + H2O + Oxidized ferredoxin <=> D-Glycerate + H+ + Reduced ferredoxin (R08571, EC 1.2.7.5). Catalysed by aldehyde:ferredoxin oxidoreductase: aor (CLK_1393).
  Butanoyl-CoA => Crotonoyl-CoA. Butanoyl-CoA + FAD <=> FADH2 + Crotonoyl-CoA (R01175, EC 1.3.8.1). Catalysed by butyryl-CoA dehydrogenase: bcd.
  (S)-3-Hydroxybutanoyl-CoA <=> Acetoacetyl-CoA. (S)-3-Hydroxybutanoyl-CoA + NADP+ <=> Acetoacetyl-CoA + NADPH + H+ (R01976, EC 1.1.1.157). Catalysed by 3-hydroxybutyryl-CoA dehydrogenase: hbd (CLK_2599).
  D-Glyceraldehyde 3-phosphate => 3-Phospho-D-glycerate. D-Glyceraldehyde 3-phosphate + NADP+ + H2O <=> 3-Phospho-D-glycerate + NADPH + H+ (R01058, EC 1.2.1.9). Catalysed by glyceraldehyde-3-phosphate dehydrogenase (NADP+): gapN (CLK_0693).
  2-Oxoglutarate => Succinyl-CoA. 2-Oxoglutarate + CoA + NAD+ <=> Succinyl-CoA + CO2 + NADH + H+ (R08549, EC 1.2.1.105). Catalysed by dihydrolipoyl dehydrogenase: lpdA, acoL.
  alpha-D-Glucose 6-phosphate <=> beta-D-Fructose 6-phosphate (R02740, EC 5.3.1.9). Catalysed by glucose-6-phosphate isomerase: pgi.
  L-Serine => Ammonia + Pyruvate. L-Serine <=> Pyruvate + Ammonia (R00220, EC 4.3.1.17, 4.3.1.19). Catalysed by L-serine dehydratase: sdhB (CLK_0657), sdhA (CLK_0658); threonine dehydratase: ilvA (CLK_2949).
  Ammonia => Carbamoyl phosphate. ATP + Ammonia + HCO3- <=> ADP + Carbamoyl phosphate + H2O (R00150, EC 2.7.2.2). Catalysed by carbamate kinase: arcC (CLK_1979).
  Formylmethanofuran => Formate. Formylmethanofuran + H2O <=> Formate + Methanofuran (R08060, EC 1.2.7.12). Catalysed by formylmethanofuran dehydrogenase subunit E: CLK_1133.

## Modules complete in this genome
  Cysteine biosynthesis, serine => cysteine (M00021)
  Citrate cycle, first carbon oxidation, oxaloacetate => 2-oxoglutarate (M00010)
  Glycolysis, core module involving three-carbon compounds (M00002)
  PRPP biosynthesis, ribose-5P => PRPP (M00005)
  Glycolysis (Embden-Meyerhof pathway), glucose => pyruvate (M00001)
  Pentose phosphate pathway, non-oxidative phase, fructose-6P => ribose-5P (M00007)
  Glycine cleavage system (M00621)
  Phosphate acetyltransferase-acetate kinase pathway, acetyl-CoA => acetate (M00579)
  Pyruvate oxidation, pyruvate => acetyl-CoA (M00307)
